Model Exported from COBRA Toolbox (emilpaulitz/PCM): Strigol biosynthesis
Organism: an organism or community that the file does not name
8 reactions and 4 genes.

1. beta-carotene 9-cis-all-trans isomerase, EC 5.2.1.14
   beta-Carotene ⇌ 9-cis-beta-Carotene  (chloroplast)
   Genes: AT1G03055

2. 9-cis-beta-carotene:O2 oxidoreductase (9',10'-cleaving), EC 1.13.11.68
   O2, oxygen + 9-cis-beta-Carotene ⇌ 9-cis-10'-Apo-beta-carotenal + beta-Ionone  (chloroplast)
   Genes: AT2G44990

3. 9-cis-10'-apo-beta-carotenal:O2 oxidoreductase (14,15-cleaving, carlactone-forming), EC 1.13.11.69
   2 O2, oxygen + 9-cis-10'-Apo-beta-carotenal ⇌ Carlactone + (2E,4E,6E)-7-Hydroxy-4-methylhepta-2,4,6-trienal  (chloroplast)
   Genes: AT4G32810

4. R13560, EC 1.14.-.-
   Carlactone ⇌ (11R)-Carlactonoic acid  (chloroplast)
   Genes: AT2G26170

5. R13563
   (11R)-Carlactonoic acid ⇌ 5-Deoxystrigol  (chloroplast)
   Genes: AT1G03055

6. R08990, EC 1.14.13.-
   5-Deoxystrigol ⇌ Strigol  (chloroplast)
   Genes: AT1G03055

7. Strigol transporter
   Strigol [chloroplast] → Strigol [cytosol]

Boundary reactions, chloroplast, leaves the system: (2E,4E,6E)-7-Hydroxy-4-methylhepta-2,4,6-trienal.